One subsystem of Acidaminococcus fermentans DSM 20731 (complicatedZ/CGP), a genome-scale metabolic model of Acidaminococcus fermentans DSM 20731: 7 reactions and 9 genes.
The model file names no subsystems; reactions are grouped by the subsystem or pathway that their identifiers have in BiGG, VMH, KEGG or MetaCyc, so a group may be only a fragment of its pathway.

- H+ + Nicotinamide + 5-Phospho-alpha-D-ribose 1-diphosphate => NMN + Diphosphate in the cytosol. Nicotinamide Ribotide (NMN) Synthetase (EC 2.4.2.12), encoded by DJ41_RS18335. Rhea 16152; KEGG R01271; MetaNetX MNXR101911.
- L-aspartate + NADP+ => 2 H+ + Iminoaspartate + NADPH in the cytosol. L-aspartate:nad[c]P+ oxidoreductase (deaminating) (EC 1.4.1.21), encoded by WP_004639789.1. MetaNetX MNXR75066.
- 1-methylnicotinamide + H2O + O2 => N1-Methyl-4-Pyridone-5-Carboxamide + Hydrogen peroxide + H+ in the cytosol. Aldehyde:Oxygen Oxidoreductase (EC 1.2.3.1), encoded by WP_003434362.1 or WP_009897245.1 or WP_003435106.1. KEGG R04085.
- 1-methylnicotinamide + H2O + O2 => N1-Methyl-2-Pyridone-5-Carboxamide + Hydrogen peroxide + H+ in the cytosol. Aldehyde:Oxygen Oxidoreductase (EC 1.2.3.1), encoded by WP_003435106.1 or WP_009897245.1 or WP_003434362.1. KEGG R08408.
- Hydrogen peroxide + H+ + NADH => 2 H2O + NAD+ in the cytosol. NADH peroxidase, encoded by Clostridium_clostridioforme_YL32__.RAST.CDS.2507.
- H+ + Nicotinate + alpha-D-Ribose 1-phosphate => Nicotinate D-ribonucleoside + phosphate in the cytosol. Nucleotide Phosphatase (EC 2.4.2.1), encoded by (521000.6.peg.2144 and 521000.6.peg.2148) or (521000.6.peg.2148 and 521000.6.peg.3840). KEGG R02295; MetaNetX MNXR102011.
- ATP + Nicotinate D-ribonucleoside => ADP + H+ + Nicotinate D-ribonucleotide in the cytosol. Nicotinate D-Ribonucleoside Kinase (EC 2.7.1.173), no gene assigned. Rhea 25571; KEGG R03347; MetaNetX MNXR101960.

Subsystem: NAD Metabolism